AGORA2 Bacillus subtilis QB928: Aminosugar metabolism
Organism: Bacillus subtilis QB928
11 reactions and 13 genes.

1. N-Acetylglucosamine-6-Phosphate Deacetylase (AGDC), EC 3.5.1.25
   N-acetyl-D-glucosamine 6-phosphate(2-) + H2O => Acetate + D-Glucosamine 6-phosphate  (cytosol)
   Genes: B657_RS18545

2. Glucosamine-6-Phosphate Deaminase (G6PDA), EC 3.5.99.6
   D-Glucosamine 6-phosphate + H2O => D-Fructose 6-phosphate + Ammonium  (cytosol)
   Genes: B657_RS01460 or B657_RS18550

3. Glutamine-Fructose-6-Phosphate Transaminase (GF6PTA), EC 2.6.1.16
   D-Fructose 6-phosphate + L-glutamine => D-Glucosamine 6-phosphate + L-glutamate  (cytosol)
   Genes: B657_RS01235 or B657_RS01175

4. Hexosaminidase (AHEXASE3), EC 3.2.1.52
   N,N-diacetylchitobiose + H2O <=> 2 N-acetyl-D-glucosamine  (cytosol)
   Genes: B657_RS01090

5. CDPglucose 4,6-hydro-lyase (CDPGHL), EC 4.2.1.45
   CDPglucose => CDP-4-dehydro-6-deoxy-D-glucose + H2O  (cytosol)
   Genes: B657_RS04055

6. UDP-N-Acetylglucosamine Diphosphorylase (UAGDP), EC 2.7.7.23
   N-Acetyl-D-glucosamine 1-phosphate + H+ + UTP => Diphosphate + UDP-N-acetyl-alpha-D-glucosamine(2-)  (cytosol)
   Genes: B657_RS00330 and B657_RS00330

7. UDP-N-acetylglucosamine 2-epimerase (UAG2E), EC 5.1.3.14
   UDP-N-acetyl-alpha-D-glucosamine(2-) <=> UDP-N-acetyl-D-mannosamine  (cytosol)
   Genes: B657_RS18880

8. beta-1,4-N-acetylmannosaminyltransferase (UACMAMAT), EC 2.4.1.187
   UDP-N-acetyl-D-mannosamine + Undecaprenyl diphospho N-acetyl-glucosamine <=> N-Acetyl-beta-D-mannosaminyl-1,4-N-acetyl-D- glucosaminyldiphosphoundecaprenol + H+ + UDP  (cytosol)
   Genes: B657_RS18935

9. UDP-N-acetyl-D-glucosamine 2-epimerase (Hydrolysis) (UAG2EMA), EC 3.2.1.183, 5.1.3.14, 5.1.3.7
   H2O + UDP-N-acetyl-alpha-D-glucosamine(2-) <=> N-acetyl-D-mannosamine + H+ + UDP  (cytosol)
   Genes: B657_RS18880

10. UDP-N-Acetylglucosamine 4-Epimerase (UAG4E), EC 5.1.3.7
   UDP-N-acetyl-alpha-D-glucosamine(2-) <=> UDP-N-acetyl-D-galactosamine(2-)  (cytosol)
   Genes: B657_RS20545

11. UDP-N-acetylglucosamine 1-carboxyvinyltransferase (EC 2.5.1.7) (UAGCVT_r)
   Phosphoenolpyruvate + UDP-N-acetyl-alpha-D-glucosamine(2-) <=> phosphate + UDP-N-acetyl-3-O-(1-carboxyvinyl)-D-glucosamine  (cytosol)
   Genes: B657_RS19460 or B657_RS19640